Tyrosine metabolism in Penicillium chrysogenum (strain ATCC 28089 / DSM 1075 / Wisconsin 54-1255)
Subsystem of Path2Models BMID000000141537, a genome-scale metabolic model of Penicillium chrysogenum (strain ATCC 28089 / DSM 1075 / Wisconsin 54-1255). It holds 37 reactions and 39 genes.
The model assigns no subsystems; reactions are grouped by the KEGG pathway of their KEGG reaction, so a group may be only a fragment of its pathway. Arrows are two-way because the pipeline did not curate directions.

reaction | equation | compartment | EC | gene rule | PMID
MNXR32524_i: L-tyrosine:2-oxoglutarate aminotransferase | 2-oxoglutarate + L-tyrosine zwitterion ⇌ 3-(4-hydroxyphenyl)pyruvate + L-glutamate | intracellular | 2.6.1.1, 2.6.1.5, 2.6.1.57, 2.6.1.9 | Pc12g11860 or Pc22g13130 or Pc22g19440 or Pc16g12660 | -
MNXR120_i: 4-Hydroxyphenylpyruvate:oxygen oxidoreductase (hydroxylating,decarboxylating) | CO(2) + homogentisate ⇌ 3-(4-hydroxyphenyl)pyruvate + dioxygen | intracellular | 1.13.11.27 | Pc12g09060 or Pc12g13180 or Pc13g08330 or Pc22g07130 | -
MNXR14134_i: L-Tyrosine:oxygen oxidoreductase (deaminating) | H(+) + H2O + dioxygen + L-tyrosine zwitterion ⇌ H(+) + NH4(+) + 3-(4-hydroxyphenyl)pyruvate + hydrogen peroxide | intracellular | 1.4.3.2 | Pc12g11860 or Pc16g12660 or Pc22g13130 or Pc22g19440 | -
MNXR18726_i: L-tyrosine:pyruvate aminotransferase | pyruvate + L-tyrosine zwitterion ⇌ 3-(4-hydroxyphenyl)pyruvate + L-alanine zwitterion | intracellular | 2.6.1.58 | Pc12g11860 or Pc16g12660 or Pc22g13130 or Pc22g19440 | -
MNXR55694_i: L-Normetanephrine:oxygen oxidoreductase (deaminating) (copper-containing) | H2O + dioxygen + L-Normetanephrine ⇌ NH4(+) + 3-methoxy-4-hydroxyphenylglycolaldehyde + hydrogen peroxide | intracellular | 1.4.3.4 | Pc16g03430 | -
MNXR177_i: 3-Methoxy-4-hydroxyphenylglycolaldehyde:NAD+ oxidoreductase | 2 H(+) + NADH(2-) + vanillylmandelate ⇌ 3-methoxy-4-hydroxyphenylglycolaldehyde + H2O + NAD(+) | intracellular | 1.2.1.3, 1.2.1.5 | Pc18g02760 or Pc22g17230 | -
MNXR178_i: 3-Methoxy-4-hydroxyphenylglycolaldehyde:NADP+ oxidoreductase | H(+) + H(+) + vanillylmandelate + NADPH ⇌ 3-methoxy-4-hydroxyphenylglycolaldehyde + H2O + NADP(+) | intracellular | 1.2.1.5 | Pc18g02760 or Pc22g17230 | -
MNXR56292_i: L-Metanephrine:oxygen oxidoreductase (deaminating) (flavin-containing) | H(+) + H2O + dioxygen + Metanephrine ⇌ H(+) + 3-methoxy-4-hydroxyphenylglycolaldehyde + hydrogen peroxide + methylammonium | intracellular | 1.4.3.4 | Pc16g03430 | -
MNXR54917_i: 4-[(1R)-1-Hydroxy-2-(methylamino)ethyl]-1,2-benzenediol:oxygen oxidoreductase(deaminating)(flavin-containing) | H2O + R-adrenaline + dioxygen ⇌ 3,4-dihydroxymandelaldehyde + hydrogen peroxide + methylammonium | intracellular | 1.4.3.4 | Pc16g03430 | -
MNXR54918_i: 4-[(1R)-2-Amino-1-hydroxyethyl]-1,2-benzenediol:oxygen oxidoreductase(deaminating)(flavin-containing) | H(+) + H2O + dioxygen + noradrenaline ⇌ H(+) + NH4(+) + 3,4-dihydroxymandelaldehyde + hydrogen peroxide | intracellular | 1.4.3.4 | Pc16g03430 | -
MNXR117_i: 3,4-Dihydroxymandelaldehyde:NAD+ oxidoreductase | H(+) + H(+) + NADH(2-) + 3,4-dihydroxymandelate ⇌ 3,4-dihydroxymandelaldehyde + H2O + NAD(+) | intracellular | 1.2.1.3, 1.2.1.5 | Pc18g02760 or Pc22g17230 | -
MNXR118_i: 3,4-Dihydroxymandelaldehyde:NADP+ oxidoreductase | H(+) + H(+) + 3,4-dihydroxymandelate + NADPH ⇌ 3,4-dihydroxymandelaldehyde + H2O + NADP(+) | intracellular | 1.2.1.5 | Pc18g02760 or Pc22g17230 | -
MNXR111_i: 3,4-dihydroxyphenylethyleneglycol:NAD+ oxidoreductase | 3,4-dihydroxyphenylethyleneglycol + NAD(+) ⇌ H(+) + NADH(2-) + 3,4-dihydroxymandelaldehyde | intracellular | 1.1.1.1 | Pc12g07100 or Pc12g13440 or Pc16g06960 or Pc21g19580 or Pc21g22820 or Pc22g25070 | -
MNXR4909_i: Succinate-semialdehyde:NAD+ oxidoreductase | 2 H(+) + NADH(2-) + succinate(2-) ⇌ 4-oxobutanoate + H2O + NAD(+) | intracellular | 1.2.1.16, 1.2.1.24 | Pc13g07790 | -
MNXR115_i: 3,4-Dihydroxyphenylacetaldehyde:NAD+ oxidoreductase | 2 H(+) + NADH(2-) + (3,4-dihydroxyphenyl)acetate ⇌ 3,4-dihydroxyphenylacetaldehyde + H2O + NAD(+) | intracellular | 1.2.1.29, 1.2.1.3, 1.2.1.5 | Pc18g02760 or Pc22g17230 | -
MNXR116_i: 3,4-Dihydroxyphenylacetaldehyde:NADP+ oxidoreductase | H(+) + H(+) + NADPH + (3,4-dihydroxyphenyl)acetate ⇌ 3,4-dihydroxyphenylacetaldehyde + H2O + NADP(+) | intracellular | 1.2.1.5 | Pc18g02760 or Pc22g17230 | -
MNXR222_i: 4-(2-Aminoethyl)-1,2-benzenediol:oxygen oxidoreductase(deaminating)(flavin-containing) | H2O + dopamine + dioxygen ⇌ 3,4-dihydroxyphenylacetaldehyde + NH4(+) + hydrogen peroxide | intracellular | 1.4.3.21, 1.4.3.4, 1.4.3.6, 1.4.9.2 | Pc16g03430 or Pc13g03350 or Pc13g15940 or Pc16g11200 or Pc21g04560 or Pc22g14860 or Pc22g17240 | -
MNXR179_i: 3-Methoxytyramine:oxygen oxidoreductase (deaminating) (copper-containing) | H2O + 3-methoxytyramine + dioxygen ⇌ NH4(+) + hydrogen peroxide + (4-hydroxy-3-methoxyphenyl)acetaldehyde | intracellular | 1.4.3.4 | Pc16g03430 | -
MNXR54911_i: 3-Methoxy-4-hydroxyphenylacetaldehyde:NAD+ oxidoreductase | H2O + (4-hydroxy-3-methoxyphenyl)acetaldehyde + NAD(+) ⇌ H(+) + H(+) + NADH(2-) + homovanillate | intracellular | 1.2.1.5 | Pc18g02760 or Pc22g17230 | -
MNXR59731_i: 3-Methoxy-4-hydroxyphenylacetaldehyde:NADP+ oxidoreductase | H2O + (4-hydroxy-3-methoxyphenyl)acetaldehyde + NADP(+) ⇌ H(+) + H(+) + homovanillate + NADPH | intracellular | 1.2.1.5 | Pc18g02760 or Pc22g17230 | -
MNXR6964_i: 4-Hydroxyphenylacetaldehyde:NAD+ oxidoreductase | H2O + (4-hydroxyphenyl)acetaldehyde + NAD(+) ⇌ 2 H(+) + NADH(2-) + 4-hydroxyphenylacetate | intracellular | 1.2.1.29, 1.2.1.5, 1.2.1.53 | Pc18g02760 or Pc22g17230 | -
MNXR236_i: 4-Hydroxyphenylacetaldehyde:NADP+ oxidoreductase | H2O + (4-hydroxyphenyl)acetaldehyde + NADP(+) ⇌ H(+) + H(+) + 4-hydroxyphenylacetate + NADPH | intracellular | 1.2.1.5 | Pc18g02760 or Pc22g17230 | -
MNXR5174_i: Tyramine:oxygen oxidoreductase(deaminating)(flavin-containing) | H2O + dioxygen + tyramine ⇌ NH4(+) + hydrogen peroxide + (4-hydroxyphenyl)acetaldehyde | intracellular | 1.4.3.21, 1.4.3.22, 1.4.3.4, 1.4.3.6, 1.4.9.2 | Pc16g03430 or Pc13g03350 or Pc13g15940 or Pc16g11200 or Pc21g04560 or Pc22g14860 or Pc22g17240 | -
MNXR4910_i: Succinate-semialdehyde:NADP+ oxidoreductase | 2 H(+) + succinate(2-) + NADPH ⇌ 4-oxobutanoate + H2O + NADP(+) | intracellular | 1.2.1.16, 1.2.1.79 | Pc13g07790 | -
MNXR59271_i: 4-hydroxy-2-oxo-heptandioate succinate semialdehyde-lyase (pyruvate-forming) | 4-oxobutanoate + pyruvate ⇌ 4-hydroxy-2-ketopimelate | intracellular | 4.1.2.-, 4.1.2.n4 | Pc13g02420 or Pc21g15140 or Pc21g17710 | -
MNXR7211_i: Gentisate:oxygen 1,2-oxidoreductase (decyclizing) | H(+) + 3-maleylpyruvate ⇌ dioxygen + 2,5-dihydroxybenzoate | intracellular | 1.13.11.4 | Pc20g02510 or Pc22g17660 | -
MNXR2959_i: Homogentisate:oxygen 1,2-oxidoreductase (decyclizing) | H(+) + 4-maleylacetoacetate ⇌ homogentisate + dioxygen | intracellular | 1.13.11.5 | Pc12g09040 or Pc21g22500 | -
MNXR59729_i: 5,6-dihydroxyindole:oxygen oxidoreductase | 2 H2O + 2 indole-5,6-quinone ⇌ 2 5,6-dihydroxyindole + dioxygen | intracellular | 1.14.18.1 | Pc15g00990 or Pc22g18500 | -
MNXR5622_i: L-Tyrosine,L-dopa:oxygen oxidoreductase | L-dopa zwitterion + dioxygen + L-tyrosine zwitterion ⇌ L-dopaquinone zwitterion + H2O + L-dopa zwitterion | intracellular | 1.10.3.1, 1.14.18.1 | Pc15g00990 or Pc22g18500 | -
MNXR159_i: 3,4-Dihydroxy-L-phenylalanine carboxy-lyase | H(+) + L-dopa zwitterion ⇌ CO(2) + dopamine | intracellular | 4.1.1.25, 4.1.1.28 | Pc14g00240 | -
MNXR5171_i: L-tyrosine carboxy-lyase (tyramine-forming) | H(+) + L-tyrosine zwitterion ⇌ CO(2) + tyramine | intracellular | 4.1.1.25, 4.1.1.28 | Pc14g00240 | -
MNXR55970_i: 1,2-Benzenediol:oxygen oxidoreductase | dioxygen + 2 L-tyrosine zwitterion ⇌ 2 L-dopa zwitterion | intracellular | 1.10.3.1, 1.14.18.1 | Pc15g00990 or Pc22g18500 | -
MNXR5581_i: L-Tyrosine,tetrahydrobiopterin:oxygen oxidoreductase (3-hydroxylating) | 5,6,7,8-tetrahydrobiopterin + dioxygen + L-tyrosine zwitterion ⇌ H2O + D-erythro-7,8-dihydrobiopterin + L-dopa zwitterion | intracellular | 1.14.16.2 | Pc15g00990 or Pc22g18500 | -
MNXR3379_i: 4-Maleylacetoacetate cis-trans-isomerase | 4-maleylacetoacetate ⇌ 4-fumarylacetoacetate(2-) | intracellular | 5.2.1.2 | Pc12g09020 | -
MNXR2339_i: 4-fumarylacetoacetate fumarylhydrolase | H2O + 4-fumarylacetoacetate(2-) ⇌ H(+) + acetoacetate + fumarate(2-) | intracellular | 3.7.1.2 | Pc12g09030 or Pc12g14070 | -
MNXR59710_i: R04777 | H(+) + CoA + p-Hydroxyphenylacetylglycine ⇌ glycine + 4-Hydroxyphenylacetyl-CoA | intracellular | 2.3.1.- | Pc12g12470 | -
MNXR41372_i: R03943 | H(+) + S-adenosyl-L-homocysteine + Hordenine ⇌ S-adenosyl-L-methionine + N-methyltyraminium | intracellular | 2.1.1.- | Pc16g10470 | -

Genes: Pc12g09060, Pc12g13180, Pc13g08330, Pc22g07130, Pc12g11860, Pc22g13130, Pc22g19440, Pc16g12660, Pc13g07790, Pc16g03430, Pc18g02760, Pc22g17230, Pc12g07100, Pc12g13440, Pc16g06960, Pc21g19580, Pc21g22820, Pc22g25070, Pc13g03350, Pc13g15940, Pc16g11200, Pc21g04560, Pc22g14860, Pc22g17240, Pc14g00240, Pc20g02510, Pc22g17660, Pc12g09020, Pc12g09040, Pc21g22500, Pc12g12470, Pc15g00990, Pc22g18500, Pc13g02420, Pc21g15140, Pc21g17710, Pc16g10470, Pc12g09030, Pc12g14070